HB (cumbof/muODE): quinate degradation II
Organism: an organism or community that the file does not name
5 reactions and 2 genes.

1. L-quinate:NAD+ 3-oxidoreductase (rxn01363_c0), EC 1.1.1.282
   NAD + Quinate <=> H+ + NADH + 5-Dehydroquinate  (cytosol)
   Genes: DS996841_1_159

2. 3-Dehydroquinate hydro-lyase (rxn02213_c0), EC 4.2.1.10
   5-Dehydroquinate => H2O + 3-Dehydroshikimate  (cytosol)
   Genes: DS996841_1_154

3. Shikimate:NADP+ 3-oxidoreductase (rxn01740_c0), EC 1.1.1.25
   NADP + Shikimate <=> H+ + NADPH + 3-Dehydroshikimate  (cytosol)
   Genes: DS996841_1_159

4. shikimate:NAD+ 3-oxidoreductase (rxn04662_c0), EC 1.1.1.282
   NAD + Shikimate <=> H+ + NADH + 3-Dehydroshikimate  (cytosol)
   Genes: DS996841_1_159

5. L-quinate:NADP+ 3-oxidoreductase (rxn04661_c0), EC 1.1.1.282
   NADP + Quinate <=> H+ + NADPH + 5-Dehydroquinate  (cytosol)
   Genes: DS996841_1_159

Genes: DS996841_1_159, DS996841_1_154